KBase model GCF_001908775.1: Alanine, aspartate and glutamate metabolism
Organism: Xanthomonas hortorum pv. gardneri
12 reactions and 15 genes.
The model file names no subsystems; reactions are grouped by the subsystem or pathway that their identifiers have in BiGG, VMH, KEGG or MetaCyc, so a group may be only a fragment of its pathway.

- L-Alanine + Glyoxalate <-> Pyruvate + Glycine in the cytosol. L-Alanine:glyoxylate aminotransferase (EC 2.6.1.44), encoded by BI317_RS23250.
- 2 H2O + NAD + 1-Pyrroline-5-carboxylate <-> NADH + L-Glutamate + H+ in the cytosol. (S)-1-pyrroline-5-carboxylate:NAD+ oxidoreductase (EC 1.5.1.12), encoded by BI317_RS03065.
- L-Glutamine + D-fructose-6-phosphate <-> L-Glutamate + D-Glucosamine phosphate in the cytosol. L-glutamine:D-fructose-6-phosphate isomerase (deaminating) (EC 2.6.1.16), encoded by BI317_RS03895.
- H2O + NAD + L-Glutamate <-> NADH + NH3 + 2-Oxoglutarate + H+ in the cytosol. L-Glutamate:NAD+ oxidoreductase (deaminating) (EC 1.4.1.2, 1.4.1.3, 1.4.1.4), encoded by BI317_RS10405.
- NADP + 2 L-Glutamate <-> NADPH + 2-Oxoglutarate + L-Glutamine + H+ in the cytosol. L-Glutamate:NADP+ oxidoreductase (transaminating) (EC 1.4.1.13), encoded by BI317_RS01445 and BI317_RS00455 and BI317_RS00450.
- H2O + ATP + L-Aspartate + L-Glutamine -> PPi + AMP + L-Glutamate + 2 H+ + L-Asparagine in the cytosol. L-aspartate:L-glutamine amido-ligase (AMP-forming) (EC 6.3.5.4), encoded by BI317_RS20645 and BI317_RS08405 and BI317_RS08640.
- ATP + NH3 + L-Glutamate -> ADP + Phosphate + L-Glutamine + H+ in the cytosol. L-Glutamate:ammonia ligase (ADP-forming) (EC 6.3.1.2), encoded by BI317_RS23760.
- H2O + L-Glutamine -> NH3 + L-Glutamate in the cytosol. L-Glutamine amidohydrolase (EC 3.5.1.2, 3.5.1.38, 6.3.5.4), encoded by BI317_RS18100.
- L-Glutamate + Oxaloacetate -> 2-Oxoglutarate + L-Aspartate in the cytosol. L-Aspartate:2-oxoglutarate aminotransferase (EC 2.6.1.1), no gene assigned.
- ATP + L-Aspartate + Citrulline <-> PPi + AMP + 2 H+ + L-Argininosuccinate in the cytosol. L-Citrulline:L-aspartate ligase (AMP-forming) (EC 6.3.4.5), encoded by BI317_RS11405.
- L-Argininosuccinate <-> L-Arginine + Fumarate in the cytosol. 2-(Nomega-L-arginino)succinate arginine-lyase (fumarate-forming) (EC 4.3.2.1), encoded by BI317_RS11430.
- H2O + NAD + 4-Oxobutanoate -> NADH + Succinate + 2 H+ in the cytosol. Succinate-semialdehyde:NAD+ oxidoreductase (EC 1.2.1.16, 1.2.1.24), encoded by BI317_RS10640.

Genes: BI317_RS20645, BI317_RS08405, BI317_RS08640, BI317_RS11430, BI317_RS23250, BI317_RS03895, BI317_RS03065, BI317_RS10405, BI317_RS10640, BI317_RS23760, BI317_RS18100, BI317_RS11405, BI317_RS01445, BI317_RS00455, BI317_RS00450